Lactobacillus plantarum strain P14 (Tjmoutinho/Lactobacillus): Starch and sucrose metabolism
Organism: Lactiplantibacillus plantarum
11 reactions and 19 genes.
The model file names no subsystems; reactions are grouped by the subsystem or pathway that their identifiers have in BiGG, VMH, KEGG or MetaCyc, so a group may be only a fragment of its pathway.

1. ATP:alpha-D-glucose-1-phosphate adenylyltransferase, EC 2.7.7.27
   ATP + Glucose-1-phosphate <-> PPi + ADPglucose  (cytosol)
   Genes: 1590_._351_._peg_._1538 and 1590_._351_._peg_._1539

2. alpha,alpha-Trehalose:orthophosphate beta-D-glucosyltransferase, EC 2.4.1.64
   Phosphate + TRHL <-> D-Glucose + beta-D-Glucose 1-phosphate  (cytosol)
   Genes: (1590_._351_._peg_._1387 or 1590_._351_._peg_._1675 or 1590_._351_._peg_._396) and 1590_._351_._peg_._1387

3. Maltose:phosphate 1-beta-D-glucosyltransferase, EC 2.4.1.8
   Phosphate + Maltose <-> D-Glucose + beta-D-Glucose 1-phosphate  (cytosol)
   Genes: (1590_._351_._peg_._1387 or 1590_._351_._peg_._1675 or 1590_._351_._peg_._396) and 1590_._351_._peg_._1387

4. alpha,alpha-Trehalose-6-phosphate phosphoglucohydrolase, EC 3.2.1.122, 3.2.1.93
   H2O + Trehalose 6-phosphate <-> D-Glucose + D-glucose-6-phosphate  (cytosol)
   Genes: 1590_._351_._peg_._1745 or 1590_._351_._peg_._3142

5. Maltodextrin glucosidase (maltotriose), EC 2.4.1.8, 3.2.1.20
   H2O + Amylotriose <-> D-Glucose + Maltose  (cytosol)
   Genes: 1590_._351_._peg_._1460 or 1590_._351_._peg_._1668 or 1590_._351_._peg_._1682 or 1590_._351_._peg_._1685

6. maltose glucohydrolase, EC 3.2.1.20
   H2O + Maltose -> 2 D-Glucose  (cytosol)
   Genes: (1590_._351_._peg_._1460 or 1590_._351_._peg_._1668 or 1590_._351_._peg_._1682 or 1590_._351_._peg_._1685) or 1590_._351_._peg_._1390 or 1590_._351_._peg_._1464

7. beta-D-Glucose 1-phosphate 1,6-phosphomutase, EC 5.4.2.6
   beta-D-Glucose 1-phosphate <-> beta-D-Glucose 6-phosphate  (cytosol)
   Genes: (1590_._351_._peg_._1545 or 1590_._351_._peg_._1574) or (1590_._351_._peg_._1545 or 1590_._351_._peg_._1574)

8. cellobiose glucohydrolase, EC 3.2.1.21
   H2O + CELB -> 2 beta-D-Glucose  (cytosol)
   Genes: 1590_._351_._peg_._1462

9. 3-phospho-D-glyceroyl-phosphate:alpha-D-glucose-1-phosphate 6-phosphotransferase, EC 2.7.1.106
   H+ + Glucose-1-phosphate + 1,3-Bisphospho-D-glycerate <-> 3-Phosphoglycerate + alpha-D-glucose-1,6-biphosphate  (cytosol)
   Genes: 1590_._351_._peg_._543

10. Maltose-6'-phosphate 6-phosphoglucohydrolase, EC 3.2.1.122
   H2O + maltose-6-phosphate -> D-Glucose + D-glucose-6-phosphate  (cytosol)
   Genes: 1590_._351_._peg_._1453 or 1590_._351_._peg_._1457

11. cellobiose glucohydrolase, EC 3.2.1.21, 3.2.1.74
   H2O + CELB -> 2 D-Glucose  (cytosol)
   Genes: 1590_._351_._peg_._1462